Amino sugar and nucleotide sugar metabolism in Lactobacillus delbrueckii subsp. bulgaricus ATCC 11842 = JCM 1002
Subsystem of 390333.13 (Tjmoutinho/Lactobacillus), a genome-scale metabolic model of Lactobacillus delbrueckii subsp. bulgaricus ATCC 11842 = JCM 1002. It holds 12 reactions and 10 genes.
The model file names no subsystems; reactions are grouped by the subsystem or pathway that their identifiers have in BiGG, VMH, KEGG or MetaCyc, so a group may be only a fragment of its pathway.

- CDPparatose <-> CDPtyvelose in the cytosol. CDP-3,6-dideoxy-D-glucose 2-epimerase (EC 5.1.3.10), encoded by 390333_._13_._peg_._245.
- H2O + N-Acetyl-D-glucosamine 6-phosphate <-> Acetate + D-Glucosamine phosphate in the cytosol. N-Acetyl-D-glucosamine-6-phosphate amidohydrolase (EC 3.5.1.25), encoded by 390333_._13_._peg_._1279.
- H2O + D-Glucosamine phosphate -> NH3 + D-fructose-6-phosphate in the cytosol. D-glucosamine-6-phosphate aminohydrolase (ketol isomerizing) (EC 3.5.99.6), encoded by 390333_._13_._peg_._758.
- D-Glucosamine1-phosphate <-> D-Glucosamine phosphate in the cytosol. D-Glucosamine 1-phosphate 1,6-phosphomutase (EC 5.4.2.10), encoded by 390333_._13_._peg_._145.
- NADP + UDP-MurNAc <-> NADPH + H+ + UDP-N-acetylglucosamine enolpyruvate in the cytosol. UDP-N-acetylmuramate:NADP+ oxidoreductase (EC 1.1.1.158, 1.3.1.98), encoded by 390333_._13_._peg_._153.
- UDP-N-acetylglucosamine + Phosphoenolpyruvate <-> Phosphate + UDP-N-acetylglucosamine enolpyruvate in the cytosol. Phosphoenolpyruvate:UDP-N-acetyl-D-glucosamine 1-carboxyvinyl-transferase (EC 2.5.1.7), encoded by 390333_._13_._peg_._433.
- Acetyl-CoA + D-Glucosamine1-phosphate -> CoA + H+ + N-Acetyl-D-glucosamine1-phosphate in the cytosol. Acetyl-CoA:D-glucosamine-1-phosphate N-acetyltransferase (EC 2.3.1.157), encoded by 390333_._13_._peg_._440 and 390333_._13_._peg_._440.
- UTP + N-Acetyl-D-glucosamine1-phosphate <-> PPi + UDP-N-acetylglucosamine in the cytosol. UTP:N-acetyl-alpha-D-glucosamine-1-phosphate uridylyltransferase (EC 2.7.7.23), encoded by 390333_._13_._peg_._440 and 390333_._13_._peg_._440.
- H2O + UDP-N-acetylglucosamine -> UDP + N-Acetyl-D-mannosamine in the cytosol. UDP-N-acetyl-D-glucosamine 2-epimerase (EC 3.2.1.183, 5.1.3.14), encoded by 390333_._13_._peg_._245.
- UDP-N-acetylglucosamine <-> UDP-N-acetyl-D-galactosamine in the cytosol. UDP-N-acetyl-D-glucosamine 4-epimerase (EC 5.1.3.2, 5.1.3.7), encoded by 390333_._13_._peg_._1166.
- UDP-N-acetylglucosamine <-> UDP-N-acetyl-D-mannosamine in the cytosol. UDP-N-acetyl-D-glucosamine 2-epimerase (EC 5.1.3.14), encoded by 390333_._13_._peg_._245.
- ATP + D-Galacturonate <-> ADP + H+ + D-Galacturonate 1-phosphate in the cytosol. ATP:D-galacturonate 1-phosphotransferase (EC 2.7.1.44), encoded by 390333_._13_._peg_._281 or 390333_._13_._peg_._282.

Genes: 390333_._13_._peg_._245, 390333_._13_._peg_._1166, 390333_._13_._peg_._1279, 390333_._13_._peg_._758, 390333_._13_._peg_._153, 390333_._13_._peg_._433, 390333_._13_._peg_._440, 390333_._13_._peg_._281, 390333_._13_._peg_._282, 390333_._13_._peg_._145